ubiquinol-10 biosynthesis (prokaryotic) in an organism or community that the file does not name
Subsystem of agita_genomic (mishakula-group/Dechloromonas_agitata_GSM), a genome-scale metabolic model of an organism or community that the file does not name. It holds 12 reactions and 3 genes.

1. rxn03391 (rxn03391_c0), EC 2.1.1.201
   S-Adenosyl-L-methionine-c0 + 2-Hexaprenyl-6-methoxy-1,4-benzoquinone → H+-c0 + S-Adenosyl-homocysteine-c0 + 2-Hexaprenyl-3-methyl-6-methoxy-1,4-benzoquinone  (cytosol)
   Genes: NZ_KI912532_1_1001375_1002097

2. S-adenosyl-L-methionine:3-(all-trans-octaprenyl)benzene-1,2-diol 2-O-methyltransferase (OHPHM), EC 2.1.1.222
   S-Adenosyl-L-methionine-c0 + 2-Octaprenyl-6-hydroxyphenol-c0 ⇌ H+-c0 + S-Adenosyl-homocysteine-c0 + 2-Octaprenyl-6-methoxyphenol-c0  (cytosol)
   Genes: NZ_KI912532_1_3338645_3339340

3. S-adenosyl-L-methionine:2-nonaprenyl-3-methyl-5-hydroxy-6-methoxy-1,4-benzoquinone 3-O-methyltransferase (rxn05003_c0), EC 2.1.1.64
   S-Adenosyl-L-methionine-c0 + 3-Demethylubiquinone-9 ⇌ S-Adenosyl-homocysteine-c0 + Ubiquinone-9  (cytosol)
   Genes: NZ_KI912532_1_3338645_3339340

4. 5-demethylubiquinone-8 methyltransferase (DMQMT), EC 2.1.1.64
   S-Adenosyl-L-methionine-c0 + 2-Octaprenyl-3-methyl-5-hydroxy-6-methoxy-1,4-benzoquinol-c0 ⇌ H+-c0 + S-Adenosyl-homocysteine-c0 + Ubiquinol-8-c0  (cytosol)
   Genes: NZ_KI912532_1_3338645_3339340

5. 3-demethylubiquinone-9 3-o-methyltransferase (rxn11946_c0), EC 2.1.1.64
   S-Adenosyl-L-methionine-c0 + 2-Octaprenyl-3-methyl-5-hydroxy-6-methoxy-1,4-benzoquinone ⇌ H+-c0 + S-Adenosyl-homocysteine-c0 + Ubiquinone-8-c0  (cytosol)
   Genes: NZ_KI912532_1_3338645_3339340

6. S-adenosyl-L-methionine:3-polyprenylcatechol 1-O-methyltransferase (rxn14029_c0), EC 2.1.1.222
   S-Adenosyl-L-methionine-c0 + 3-Polyprenylcatechol ⇌ H+-c0 + S-Adenosyl-homocysteine-c0 + 2-Polyprenyl-6-methoxyphenol  (cytosol)
   Genes: NZ_KI912532_1_3338645_3339340

7. R08781 (rxn15785_c0), EC 2.1.1.64
   S-Adenosyl-L-methionine-c0 + 2-Polyprenyl-3-methyl-5-hydroxy-6-methoxy-1,4-benzoquinone ⇌ H+-c0 + S-Adenosyl-homocysteine-c0 + Q  (cytosol)
   Genes: NZ_KI912532_1_3338645_3339340

8. URFGTT, EC 2.1.1.201
   S-Adenosyl-L-methionine-c0 + 2-Octaprenyl-6-methoxy-1,4-benzoquinone-c0 → H+-c0 + S-Adenosyl-homocysteine-c0 + 2-Octaprenyl-3-methyl-6-methoxy-1,4-benzoquinone-c0  (cytosol)
   Genes: NZ_KI912532_1_1001375_1002097

9. R05616 (HBZOPT6m), EC 2.5.1.39
   4-Hydroxybenzoate-c0 + all-trans-Hexaprenyl diphosphate-c0 → PPi-c0 + H+-c0 + 3-Hexaprenyl-4-hydroxybenzoate-c0  (cytosol)
   Genes: NZ_KI912532_1_480852_480013

10. solanesyl-diphosphate:4-hydroxybenzoate nonaprenyltransferase (rxn05034_c0), EC 2.5.1.39
   4-Hydroxybenzoate-c0 + Solanesyl diphosphate → PPi-c0 + H+-c0 + Nonaprenyl-4-hydroxybenzoate  (cytosol)
   Genes: NZ_KI912532_1_480852_480013

11. 2-Octaprenyl-6-methoxy-benzoquinol methylase (rxn09039_c0), EC 2.1.1.201
   S-Adenosyl-L-methionine-c0 + 2-Octaprenyl-6-methoxy-1,4-benzoquinol-c0 → H+-c0 + S-Adenosyl-homocysteine-c0 + 2-Octaprenyl3-methyl-6-methoxy- 1,4-benzoquinol-c0  (cytosol)
   Genes: NZ_KI912532_1_1001375_1002097

12. R08774 (rxn15783_c0), EC 2.1.1.201
   S-Adenosyl-L-methionine-c0 + 2-Polyprenyl-6-methoxy-1,4-benzoquinone → H+-c0 + S-Adenosyl-homocysteine-c0 + 2-Polyprenyl-3-methyl-6-methoxy-1,4-benzoquinone  (cytosol)
   Genes: NZ_KI912532_1_1001375_1002097

Genes: NZ_KI912532_1_1001375_1002097, NZ_KI912532_1_3338645_3339340, NZ_KI912532_1_480852_480013